MetaCyc:geranylgeranyl diphosphate biosynthesis in an organism or community that the file does not name
Subsystem of Model Exported from COBRA Toolbox (emilpaulitz/PCM), a genome-scale metabolic model of an organism or community that the file does not name. It holds 20 reactions and 9 genes.

1. geranylgeranyl pyrophosphate synthetase d0, EC 2.5.1.29
   [PR0101] Isopentenyl_diphosphate + [PR010301] trans_trans-Farnesyl_diphosphate + 7.83232 prot_G00511 => Diphosphate, Pyrophosphate + Geranylgeranyl_diphosphate  (chloroplast)
   Genes: ATAre_1_2G18240
   Rhea 17653, 17654; KEGG R02061; MetaNetX MNXR198305

2. geranylgeranyl_pyrophosphate_synthetase_d0 (reversible), EC 2.5.1.29
   Diphosphate, Pyrophosphate + Geranylgeranyl_diphosphate + 7.83232 prot_G00511 => [PR0101] Isopentenyl_diphosphate + [PR010301] trans_trans-Farnesyl_diphosphate  (chloroplast)
   Genes: ATAre_1_2G18240
   Rhea 17653, 17654; KEGG R02061; MetaNetX MNXR198305

3. geranylgeranyl pyrophosphate synthetase d0, EC 2.5.1.29
   [PR0101] Isopentenyl_diphosphate + [PR010301] trans_trans-Farnesyl_diphosphate + 8.44217 prot_G01095 + 7.40884 prot_G01153 => Diphosphate, Pyrophosphate + Geranylgeranyl_diphosphate  (chloroplast)
   Genes: ATAre_1_4G43370 and ATAre_1_4G45000
   Rhea 17653, 17654; KEGG R02061; MetaNetX MNXR198305

4. geranylgeranyl_pyrophosphate_synthetase_d0 (reversible), EC 2.5.1.29
   Diphosphate, Pyrophosphate + Geranylgeranyl_diphosphate + 8.44217 prot_G01095 + 7.40884 prot_G01153 => [PR0101] Isopentenyl_diphosphate + [PR010301] trans_trans-Farnesyl_diphosphate  (chloroplast)
   Genes: ATAre_1_4G43370 and ATAre_1_4G45000
   Rhea 17653, 17654; KEGG R02061; MetaNetX MNXR198305

5. geranylgeranyl pyrophosphate synthetase d0, EC 2.5.1.29
   [PR0101] Isopentenyl_diphosphate + [PR010301] trans_trans-Farnesyl_diphosphate + 8.14596 prot_G00655 => Diphosphate, Pyrophosphate + Geranylgeranyl_diphosphate  (chloroplast)
   Genes: ATAre_1_3G23470
   Rhea 17653, 17654; KEGG R02061; MetaNetX MNXR198305

6. geranylgeranyl_pyrophosphate_synthetase_d0 (reversible), EC 2.5.1.29
   Diphosphate, Pyrophosphate + Geranylgeranyl_diphosphate + 8.14596 prot_G00655 => [PR0101] Isopentenyl_diphosphate + [PR010301] trans_trans-Farnesyl_diphosphate  (chloroplast)
   Genes: ATAre_1_3G23470
   Rhea 17653, 17654; KEGG R02061; MetaNetX MNXR198305

7. geranylgeranyl pyrophosphate synthetase d0, EC 2.5.1.29
   [PR0101] Isopentenyl_diphosphate + [PR010301] trans_trans-Farnesyl_diphosphate + 8.12197 prot_G00790 => Diphosphate, Pyrophosphate + Geranylgeranyl_diphosphate  (chloroplast)
   Genes: ATAre_1_3G23500
   Rhea 17653, 17654; KEGG R02061; MetaNetX MNXR198305

8. geranylgeranyl_pyrophosphate_synthetase_d0 (reversible), EC 2.5.1.29
   Diphosphate, Pyrophosphate + Geranylgeranyl_diphosphate + 8.12197 prot_G00790 => [PR0101] Isopentenyl_diphosphate + [PR010301] trans_trans-Farnesyl_diphosphate  (chloroplast)
   Genes: ATAre_1_3G23500
   Rhea 17653, 17654; KEGG R02061; MetaNetX MNXR198305

9. geranylgeranyl pyrophosphate synthetase d0, EC 2.5.1.29
   [PR0101] Isopentenyl_diphosphate + [PR010301] trans_trans-Farnesyl_diphosphate + 8.1649 prot_G00781 => Diphosphate, Pyrophosphate + Geranylgeranyl_diphosphate  (chloroplast)
   Genes: ATAre_1_3G23520
   Rhea 17653, 17654; KEGG R02061; MetaNetX MNXR198305

10. geranylgeranyl_pyrophosphate_synthetase_d0 (reversible), EC 2.5.1.29
   Diphosphate, Pyrophosphate + Geranylgeranyl_diphosphate + 8.1649 prot_G00781 => [PR0101] Isopentenyl_diphosphate + [PR010301] trans_trans-Farnesyl_diphosphate  (chloroplast)
   Genes: ATAre_1_3G23520
   Rhea 17653, 17654; KEGG R02061; MetaNetX MNXR198305

11. geranylgeranyl pyrophosphate synthetase d0, EC 2.5.1.29
   [PR0101] Isopentenyl_diphosphate + [PR010301] trans_trans-Farnesyl_diphosphate + 8.08611 prot_G00947 => Diphosphate, Pyrophosphate + Geranylgeranyl_diphosphate  (chloroplast)
   Genes: ATAre_1_3G37900
   Rhea 17653, 17654; KEGG R02061; MetaNetX MNXR198305

12. geranylgeranyl_pyrophosphate_synthetase_d0 (reversible), EC 2.5.1.29
   Diphosphate, Pyrophosphate + Geranylgeranyl_diphosphate + 8.08611 prot_G00947 => [PR0101] Isopentenyl_diphosphate + [PR010301] trans_trans-Farnesyl_diphosphate  (chloroplast)
   Genes: ATAre_1_3G37900
   Rhea 17653, 17654; KEGG R02061; MetaNetX MNXR198305

13. geranylgeranyl pyrophosphate synthetase d0, EC 2.5.1.29
   [PR0101] Isopentenyl_diphosphate + [PR010301] trans_trans-Farnesyl_diphosphate + 8.44217 prot_G01095 => Diphosphate, Pyrophosphate + Geranylgeranyl_diphosphate  (chloroplast)
   Genes: ATAre_1_4G43370
   Rhea 17653, 17654; KEGG R02061; MetaNetX MNXR198305

14. geranylgeranyl_pyrophosphate_synthetase_d0 (reversible), EC 2.5.1.29
   Diphosphate, Pyrophosphate + Geranylgeranyl_diphosphate + 8.44217 prot_G01095 => [PR0101] Isopentenyl_diphosphate + [PR010301] trans_trans-Farnesyl_diphosphate  (chloroplast)
   Genes: ATAre_1_4G43370
   Rhea 17653, 17654; KEGG R02061; MetaNetX MNXR198305

15. geranylgeranyl pyrophosphate synthetase d0, EC 2.5.1.29
   [PR0101] Isopentenyl_diphosphate + [PR010301] trans_trans-Farnesyl_diphosphate + 11.6275 prot_Q76FS5 => Diphosphate, Pyrophosphate + Geranylgeranyl_diphosphate  (chloroplast)
   Genes: At1g17050
   Rhea 17653, 17654; KEGG R02061; MetaNetX MNXR198305

16. geranylgeranyl_pyrophosphate_synthetase_d0 (reversible), EC 2.5.1.29
   Diphosphate, Pyrophosphate + Geranylgeranyl_diphosphate + 11.6275 prot_Q76FS5 => [PR0101] Isopentenyl_diphosphate + [PR010301] trans_trans-Farnesyl_diphosphate  (chloroplast)
   Genes: At1g17050
   Rhea 17653, 17654; KEGG R02061; MetaNetX MNXR198305

17. geranylgeranyl pyrophosphate synthetase d0, EC 2.5.1.29
   [PR0101] Isopentenyl_diphosphate + [PR010301] trans_trans-Farnesyl_diphosphate + 11.2293 prot_Q8S948 => Diphosphate, Pyrophosphate + Geranylgeranyl_diphosphate  (chloroplast)
   Genes: At1g78510
   Rhea 17653, 17654; KEGG R02061; MetaNetX MNXR198305

18. geranylgeranyl_pyrophosphate_synthetase_d0 (reversible), EC 2.5.1.29
   Diphosphate, Pyrophosphate + Geranylgeranyl_diphosphate + 11.2293 prot_Q8S948 => [PR0101] Isopentenyl_diphosphate + [PR010301] trans_trans-Farnesyl_diphosphate  (chloroplast)
   Genes: At1g78510
   Rhea 17653, 17654; KEGG R02061; MetaNetX MNXR198305

19. geranylgeranyl pyrophosphate synthetase d0, EC 2.5.1.29
   [PR0101] Isopentenyl_diphosphate + [PR010301] trans_trans-Farnesyl_diphosphate + 7.83232 prot_G00511 + 7.40884 prot_G01153 => Diphosphate, Pyrophosphate + Geranylgeranyl_diphosphate  (chloroplast)
   Genes: ATAre_1_2G18240 and ATAre_1_4G45000
   Rhea 17653, 17654; KEGG R02061; MetaNetX MNXR198305

20. geranylgeranyl_pyrophosphate_synthetase_d0 (reversible), EC 2.5.1.29
   Diphosphate, Pyrophosphate + Geranylgeranyl_diphosphate + 7.83232 prot_G00511 + 7.40884 prot_G01153 => [PR0101] Isopentenyl_diphosphate + [PR010301] trans_trans-Farnesyl_diphosphate  (chloroplast)
   Genes: ATAre_1_2G18240 and ATAre_1_4G45000
   Rhea 17653, 17654; KEGG R02061; MetaNetX MNXR198305

Genes: ATAre_1_2G18240, ATAre_1_4G43370, ATAre_1_4G45000, ATAre_1_3G23470, ATAre_1_3G23500, ATAre_1_3G23520, ATAre_1_3G37900, At1g17050, At1g78510